434924.5 (emmamglass/PATHGENN): beta-Alanine metabolism
Organism: Coxiella burnetii CbuK_Q154
5 reactions and 5 genes.
The model file names no subsystems; reactions are grouped by the subsystem or pathway that their identifiers have in BiGG, VMH, KEGG or MetaCyc, so a group may be only a fragment of its pathway.
Gene identifiers with a prefix, such as cbc:CbuK_1262, appear to be sequence matches in KEGG and can belong to other species.

1. 3-Hydroxypropionyl-CoA hydro-lyase (rxn32064_c), EC 4.2.1.116, 4.2.1.17
   3-Hydroxypropanoyl-CoA <=> Acrylyl-CoA + H2O  (cytosol)
   Genes: cbc:CbuK_1262 or tmc:LMI_2021

2. 3-Oxopropanoate:NAD+ oxidoreductase (decarboxylating, (rxn23817_c), EC 1.2.1.18, 1.2.1.27
   3-Oxopropanoate + NAD + CoA <=> NADH + CO2 + Acetyl-CoA  (cytosol)
   Genes: cbc:CbuK_0910

3. 3-Oxopropanoate:NADP+ oxidoreductase (decarboxylating, (rxn37807_c), EC 1.2.1.18
   NADP + CoA + 3-Oxopropanoate <=> NADPH + CO2 + Acetyl-CoA  (cytosol)
   Genes: cbc:CbuK_0910

4. L-Aspartate 1-Carboxy-Lyase (Beta-Alanine-Forming) (rxn00346_c), EC 4.1.1.11, 4.1.1.15
   L-Aspartate + H+ => beta-Alanine + CO2  (cytosol)
   Genes: cbu:CBU_0422

5. Pantoate:Beta-Alanine Ligase (Amp-Forming) (rxn35352_c), EC 6.3.2.1
   Pantoate + ATP + beta-Alanine => PAN + PPi + AMP + 2 H+  (cytosol)
   Genes: cbu:CBU_0423